Benzoate degradation in Pantoea ananatis LMG 5342
Subsystem of Path2Models BMID000000140822, a genome-scale metabolic model of Pantoea ananatis LMG 5342. It holds 11 reactions and 21 genes.
The model assigns no subsystems; reactions are grouped by the KEGG pathway of their KEGG reaction, so a group may be only a fragment of its pathway. Arrows are two-way because the pipeline did not curate directions.

1. (S)-3-Hydroxybutanoyl-CoA hydro-lyase (MNXR1863_i), EC 4.2.1.-, 4.2.1.116, 4.2.1.17, 4.2.1.55
   H2O + crotonoyl-CoA(4-) ⇌ (S)-3-hydroxybutanoyl-CoA(4-)  (intracellular)
   Genes: PANA5342_1361 or PANA5342_4226 or MetaCyc_GJWO_2171_MONOMER
   KEGG R03026

2. (S)-3-Hydroxybutanoyl-CoA:NADP+ oxidoreductase (MNXR5688_i), EC 1.1.1.157, 1.1.1.35
   H(+) + acetoacetyl-CoA(4-) + NADPH ⇌ (S)-3-hydroxybutanoyl-CoA(4-) + NADP(+)  (intracellular)
   Genes: PANA5342_1361 or PANA5342_4226
   KEGG R01976

3. Protocatechuate:oxygen 3,4-oxidoreductase (decyclizing) (MNXR4119_i), EC 1.13.11.3
   2 H(+) + 3-carboxy-cis,cis-muconate(3-) ⇌ 3,4-dihydroxybenzoate + dioxygen  (intracellular)
   Genes: PANA5342_0717 or PANA5342_0718 or MetaCyc_GJWO_737_MONOMER or MetaCyc_GJWO_738_MONOMER
   KEGG R01631

4. 2-Carboxy-2,5-dihydro-5-oxofuran-2-acetate lyase (decyclizing) (MNXR3655_i), EC 5.5.1.2
   H(+) + 3-carboxy-cis,cis-muconate(3-) ⇌ 2-(carboxylatomethyl)-5-oxo-2,5-dihydro-2-furoate(2-)  (intracellular)
   Genes: PANA5342_0714 or MetaCyc_GJWO_734_MONOMER
   KEGG R03307

5. 4-Carboxymuconolactone carboxy-lyase (MNXR228_i), EC 4.1.1.44
   H(+) + 2-(carboxylatomethyl)-5-oxo-2,5-dihydro-2-furoate(2-) ⇌ CO(2) + 5-oxo-4,5-dihydro-2-furylacetate  (intracellular)
   Genes: PANA5342_0715 or PANA5342_p10241 or MetaCyc_GJWO_735_MONOMER
   KEGG R03470

6. 4-carboxymethylbut-3-en-4-olide enol-lactonohydrolase (MNXR4008_i), EC 3.1.1.24
   H2O + 5-oxo-4,5-dihydro-2-furylacetate ⇌ H(+) + 3-oxoadipate  (intracellular)
   Genes: PANA5342_0715 or MetaCyc_GJWO_735_MONOMER
   KEGG R02991

7. Succinyl-CoA:3-oxoadipate CoA-transferase (MNXR184_i), EC 2.8.3.6
   3-oxoadipate + succinyl-CoA(5-) ⇌ 3-oxoadipyl-CoA(5-) + succinate(2-)  (intracellular)
   Genes: PANA5342_0711 or PANA5342_0712
   KEGG R02990

8. 4-Oxalocrotonate carboxy-lyase (MNXR59375_i), EC 4.1.1.77
   H(+) + (3E)-2-oxohex-3-enedioate ⇌ CO(2) + 2-Hydroxy-2,4-pentadienoate  (intracellular)
   KEGG R02602

9. benzoate:CoA ligase (AMP-forming) (MNXR9744_i), EC 6.2.1.25
   diphosphate(3-) + AMP + benzoyl-CoA ⇌ CoA + benzoate + ATP  (intracellular)
   Genes: MetaCyc_GJWO_2078_MONOMER
   KEGG R01422

10. acetaldehyde:NAD+ oxidoreductase (CoA-acetylating) (MNXR353_i), EC 1.2.1.10
   H(+) + NADH(2-) + acetyl-CoA(4-) ⇌ CoA + acetaldehyde + NAD(+)  (intracellular)
   Genes: PANA5342_2081 or MetaCyc_GJWO_1681_MONOMER or MetaCyc_GJWO_1716_MONOMER or MetaCyc_GJWO_2286_MONOMER or MetaCyc_GJWO_2700_MONOMER
   KEGG R00228

11. 2-Hydroxymuconate semialdehyde:NAD+ 6-oxidoreductase (MNXR55632_i), EC 1.2.1.-, 1.2.1.32, 1.2.1.85
   2-Hydroxymuconate semialdehyde + H2O + NAD(+) ⇌ H(+) + NADH(2-) + (3E)-2-oxohex-3-enedioate  (intracellular)
   Genes: MetaCyc_GJWO_2044_MONOMER
   KEGG R02762